A KEGG organism pathway
Organism: Xanthomonas citri pv. citri MN12 (Prokaryotes > Bacteria > other Gammaproteobacteria > Xanthomonas) (part 5 of 8)
Projected from a reference pathway through KEGG orthologs, so not all of it need apply to this organism.

[Reaction sequence 70 (genes listed for only part of it)]
4) 5-Hydroxy-2-oxo-4-ureido-2,5-dihydro-1H-imidazole-5-carboxylate <=> (S)-Allantoin. 5-Hydroxy-2-oxo-4-ureido-2,5-dihydro-1H-imidazole-5-carboxylate <=> (S)-Allantoin + CO2 (R06604, EC 4.1.1.97). Catalysed by 2-oxo-4-hydroxy-4-carboxy-5-ureidoimidazoline decarboxylase: J164_00412.
5) (S)-Allantoin <=> Allantoate. (S)-Allantoin + H2O <=> Allantoate (R02425, EC 3.5.2.5). Catalysed by allantoinase: J164_00414.
6) Allantoate <=> Urea. Reaction R02422. No gene is listed for this step.

[Reaction sequence 71 (genes listed for only part of it)]
1) D-Glucose 1-phosphate <=> ADP-glucose. Reaction R00948. No gene is listed for this step.
2) ADP-glucose <=> Amylose. ADP-glucose + Amylose <=> ADP + Amylose (R02421, EC 2.4.1.21). Catalysed by starch synthase: J164_00544.
3) Amylose <=> Starch (R02110, EC 2.4.1.18). Catalysed by 1,4-alpha-glucan branching enzyme: J164_00270, J164_00545.
4) Starch <=> Maltodextrin. Starch + n H2O <=> (n+1) Maltodextrin (R11261, EC 3.2.1.68). Catalysed by isoamylase: J164_00550, J164_03417.
5) Maltodextrin <=> 1-alpha-D-[(1->4)-alpha-D-Glucosyl](n-1)-alpha-D-glucopyranoside (R01824, EC 5.4.99.15). Catalysed by (1->4)-alpha-D-glucan 1-alpha-D-glucosylmutase: J164_00548.
6) 1-alpha-D-[(1->4)-alpha-D-Glucosyl](n-1)-alpha-D-glucopyranoside <=> alpha,alpha-Trehalose. 1-alpha-D-[(1->4)-alpha-D-Glucosyl](n-1)-alpha-D-glucopyranoside + H2O <=> alpha,alpha-Trehalose + Maltodextrin (R11256, EC 3.2.1.141). Catalysed by maltooligosyltrehalose trehalohydrolase: J164_00546.

[Reaction sequence 72 (genes listed for only part of it)]
1) Tetrahydrofolate <=> 5,10-Methylenetetrahydrofolate. 5,10-Methylenetetrahydrofolate + Glycine + H2O <=> Tetrahydrofolate + L-Serine (R00945, EC 2.1.2.1). Catalysed by glycine hydroxymethyltransferase: J164_00862.
2) 5,10-Methylenetetrahydrofolate <=> 5,10-Methenyltetrahydrofolate. 5,10-Methylenetetrahydrofolate + NADP+ <=> 5,10-Methenyltetrahydrofolate + NADPH (R01220, EC 1.5.1.5). Catalysed by methylenetetrahydrofolate dehydrogenase (NADP+) / methenyltetrahydrofolate cyclohydrolase: J164_02447.
3) 5,10-Methenyltetrahydrofolate <=> 10-Formyltetrahydrofolate. 5,10-Methenyltetrahydrofolate + H2O <=> 10-Formyltetrahydrofolate + H+ (R01655, EC 3.5.4.9). Catalysed by methylenetetrahydrofolate dehydrogenase (NADP+) / methenyltetrahydrofolate cyclohydrolase: J164_02447.
4) 10-Formyltetrahydrofolate <=> Tetrahydrofolate. Reaction R00943. No gene is listed for this step.

[Reaction sequence 73 (genes listed for only part of it)]
1) Pyruvate <=> (R)-2-Methylmalate. Reaction R07399. No gene is listed for this step.
2) (R)-2-Methylmalate <=> 2-Methylmaleate. (R)-2-Methylmalate <=> 2-Methylmaleate + H2O (R03896, EC 4.2.1.35). Catalysed by 3-isopropylmalate/(R)-2-methylmalate dehydratase large subunit: J164_03619; 3-isopropylmalate/(R)-2-methylmalate dehydratase small subunit: J164_03618.
3) 2-Methylmaleate <=> D-erythro-3-Methylmalate. 2-Methylmaleate + H2O <=> D-erythro-3-Methylmalate (R03898, EC 4.2.1.35). Catalysed by 3-isopropylmalate/(R)-2-methylmalate dehydratase large subunit: J164_03619; 3-isopropylmalate/(R)-2-methylmalate dehydratase small subunit: J164_03618.
4) D-erythro-3-Methylmalate <=> 2-Oxobutanoate. 2-Oxobutanoate + CO2 + NADH + H+ <=> D-erythro-3-Methylmalate + NAD+ (R00994, EC 1.1.1.85). Catalysed by 3-isopropylmalate dehydrogenase: J164_03617.

[Reaction sequence 74 (genes listed for only part of it)]
1) GMP <=> Guanosine. GMP + H2O <=> Guanosine + Orthophosphate (R01227, EC 3.1.3.5). Catalysed by 5'-nucleotidase: J164_01744; 5'/3'-nucleotidase: J164_01867.
2) Guanosine <=> Guanine. Guanosine + Orthophosphate <=> Guanine + alpha-D-Ribose 1-phosphate (R02147, EC 2.4.2.1). Catalysed by purine-nucleoside/S-methyl-5'-thioadenosine phosphorylase / adenosine deaminase: J164_03375.
3) Guanine <=> Xanthine. Reaction R01676. No gene is listed for this step.
4) Xanthine <=> Urate. Reaction R02103 (J164_01320, J164_03060, J164_01321, J164_03061, J164_01322, J164_03062), as in step 7 of reaction sequence 27.

[Reaction sequence 75 (genes listed for only part of it)]
1) 5-(2-Hydroxyethyl)-4-methylthiazole <=> 4-Methyl-5-(2-phosphooxyethyl)thiazole. Reaction R04448. No gene is listed for this step.
2) New starting compound: 4-Amino-5-hydroxymethyl-2-methylpyrimidine <=> 4-Amino-2-methyl-5-(phosphooxymethyl)pyrimidine. ATP + 4-Amino-5-hydroxymethyl-2-methylpyrimidine <=> ADP + 4-Amino-2-methyl-5-(phosphooxymethyl)pyrimidine (R03471, EC 2.7.1.49). Catalysed by hydroxymethylpyrimidine/phosphomethylpyrimidine kinase: J164_01895.
3) 4-Amino-2-methyl-5-(phosphooxymethyl)pyrimidine <=> 4-Amino-5-hydroxymethyl-2-methylpyrimidine diphosphate. Reaction R04509 (J164_01895), as in step 7 of reaction sequence 68.
4) 4-Amino-5-hydroxymethyl-2-methylpyrimidine diphosphate + 4-Methyl-5-(2-phosphooxyethyl)thiazole <=> Thiamin monophosphate. 4-Amino-5-hydroxymethyl-2-methylpyrimidine diphosphate + 4-Methyl-5-(2-phosphooxyethyl)thiazole <=> Diphosphate + Thiamin monophosphate (R03223, EC 2.5.1.3). Catalysed by thiamine-phosphate pyrophosphorylase: J164_03577.

[Reaction sequence 76 (genes listed for only part of it)]
1) 3-Phospho-D-glycerate <=> 3-Phosphonooxypyruvate. 3-Phospho-D-glycerate + NAD+ <=> 3-Phosphonooxypyruvate + NADH + H+ (R01513, EC 1.1.1.95). Catalysed by D-3-phosphoglycerate dehydrogenase / 2-oxoglutarate reductase: J164_00132, J164_01988.
2) 3-Phosphonooxypyruvate <=> O-Phospho-L-serine. O-Phospho-L-serine + 2-Oxoglutarate <=> 3-Phosphonooxypyruvate + L-Glutamate (R04173, EC 2.6.1.52). Catalysed by phosphoserine aminotransferase: J164_01797.
3) O-Phospho-L-serine <=> L-Serine. Reaction R00582. No gene is listed for this step.

[Reaction sequence 77 (genes listed for only part of it)]
1) Dimethylallyl diphosphate + Isopentenyl diphosphate <=> Geranyl diphosphate. Dimethylallyl diphosphate + Isopentenyl diphosphate <=> Diphosphate + Geranyl diphosphate (R01658, EC 2.5.1.1). Catalysed by farnesyl diphosphate synthase: J164_02927.
2) Geranyl diphosphate + Isopentenyl diphosphate <=> trans,trans-Farnesyl diphosphate. Geranyl diphosphate + Isopentenyl diphosphate <=> Diphosphate + trans,trans-Farnesyl diphosphate (R02003, EC 2.5.1.10). Catalysed by farnesyl diphosphate synthase: J164_02927.
3) trans,trans-Farnesyl diphosphate + Isopentenyl diphosphate <=> Geranylgeranyl diphosphate. Reaction R02061. No gene is listed for this step.

[Reaction sequence 78 (genes listed for only part of it)]
1) Putrescine <=> N-Acetylputrescine. Reaction R01156. No gene is listed for this step.
2) N-Acetylputrescine <=> N4-Acetylaminobutanal. N-Acetylputrescine + H2O + Oxygen <=> N4-Acetylaminobutanal + Ammonia + Hydrogen peroxide (R04025, EC 1.4.3.4). Catalysed by monoamine oxidase: J164_03586.
3) N4-Acetylaminobutanal <=> 4-Acetamidobutanoate. N4-Acetylaminobutanal + NAD+ + H2O <=> 4-Acetamidobutanoate + NADH + H+ (R05050, EC 1.2.1.3). Catalysed by aldehyde dehydrogenase (NAD+): J164_01005, J164_04370.
4) 4-Acetamidobutanoate <=> 4-Aminobutanoate. Reaction R01987. No gene is listed for this step.

[Reaction sequence 79 (genes listed for only part of it)]
1) UDP-N-acetyl-alpha-D-glucosamine <=> UDP-N-acetyl-2-amino-2-deoxy-D-glucuronate. UDP-N-acetyl-alpha-D-glucosamine + 2 NAD+ + H2O <=> UDP-N-acetyl-2-amino-2-deoxy-D-glucuronate + 2 NADH + 2 H+ (R00421, EC 1.1.1.136). Catalysed by UDP-N-acetyl-D-glucosamine/UDP-N-acetyl-D-galactosamine dehydrogenase: J164_02253.
2) UDP-N-acetyl-2-amino-2-deoxy-D-glucuronate <=> UDP-N-acetyl-D-galactosaminuronic acid. Reaction R08706. No gene is listed for this step.
3) From the substrate of step 1: UDP-N-acetyl-alpha-D-glucosamine <=> UDP-N-acetyl-D-galactosamine. Reaction R00418. No gene is listed for this step.
4) UDP-N-acetyl-D-galactosamine <=> UDP-N-acetyl-D-galactosaminuronic acid. UDP-N-acetyl-D-galactosamine + 2 NAD+ + H2O <=> UDP-N-acetyl-D-galactosaminuronic acid + 2 NADH + 2 H+ (R06894, EC 1.1.1.-). Catalysed by UDP-N-acetyl-D-glucosamine/UDP-N-acetyl-D-galactosamine dehydrogenase: J164_02253.

[Further reactions]
* 3-Oxopropanoate <=> 3-Hydroxypropanoate. 3-Hydroxypropanoate + NADP+ <=> 3-Oxopropanoate + NADPH + H+ (R09289, EC 1.1.1.-). Catalysed by 3-hydroxypropanoate dehydrogenase: J164_00672.
* 3-Hydroxypropionyl-CoA <=> Propenoyl-CoA. 3-Hydroxypropionyl-CoA <=> Propenoyl-CoA + H2O (R03045, EC 4.2.1.17). Catalysed by 3-hydroxyacyl-CoA dehydrogenase / enoyl-CoA hydratase / 3-hydroxybutyryl-CoA epimerase: J164_01458.
* 2-Hydroxy-2,4-pentadienoate <=> 4-Hydroxy-2-oxopentanoate. 2-Hydroxy-2,4-pentadienoate + H2O <=> 4-Hydroxy-2-oxopentanoate (R02601, EC 4.2.1.80). Catalysed by 2-keto-4-pentenoate hydratase: J164_00275.
* 3-Oxo-OPC8-CoA <=> OPC6-CoA. OPC6-CoA + Acetyl-CoA <=> CoA + 3-Oxo-OPC8-CoA (R07891, EC 2.3.1.16). Catalysed by acetyl-CoA acyltransferase: J164_02159.
* 3-Oxo-OPC6-CoA <=> OPC4-CoA. OPC4-CoA + Acetyl-CoA <=> CoA + 3-Oxo-OPC6-CoA (R07895, EC 2.3.1.16). Catalysed by acetyl-CoA acyltransferase: J164_02159.
* 3-Oxo-OPC4-CoA <=> (+)-7-Isojasmonic acid CoA. (+)-7-Isojasmonic acid CoA + Acetyl-CoA <=> CoA + 3-Oxo-OPC4-CoA (R07899, EC 2.3.1.16). Catalysed by acetyl-CoA acyltransferase: J164_02159.
* Acetoacetyl-CoA <=> (R)-3-Hydroxybutanoyl-CoA. (R)-3-Hydroxybutanoyl-CoA + NADP+ <=> Acetoacetyl-CoA + NADPH + H+ (R01977, EC 1.1.1.36). Catalysed by acetoacetyl-CoA reductase: J164_02559, J164_03649.
* 2-Oxoglutarate <=> L-Glutamate. L-Glutamate + NADP+ + H2O <=> 2-Oxoglutarate + Ammonia + NADPH + H+ (R00248, EC 1.4.1.13). Catalysed by glutamate synthase (NADPH) large chain: J164_00143; glutamate synthase (NADPH) small chain: J164_00142.
* 5-Oxopentanoate <=> Glutarate. 5-Oxopentanoate + NAD+ + H2O <=> Glutarate + NADH + H+ (R02401, EC 1.2.1.20). Catalysed by succinate-semialdehyde dehydrogenase / glutarate-semialdehyde dehydrogenase: J164_02631.
* Glutaryl-CoA <=> Crotonoyl-CoA. Glutaryl-CoA + Electron-transferring flavoprotein <=> Crotonoyl-CoA + Reduced electron-transferring flavoprotein + CO2 (R02488, EC 1.3.8.6). Catalysed by glutaryl-CoA dehydrogenase: J164_01615.
* 1,4-Dihydroxy-2-naphthoyl-CoA <=> 1,4-Dihydroxy-2-naphthoate. 1,4-Dihydroxy-2-naphthoyl-CoA + H2O <=> 1,4-Dihydroxy-2-naphthoate + CoA (R07262, EC 3.1.2.28). Catalysed by 1,4-dihydroxy-2-naphthoyl-CoA hydrolase: J164_00309.
* L-Lysine <=> D-Lysine (R00460, EC 5.1.1.10). Catalysed by amino-acid racemase: J164_01946.
* L-2-Aminoadipate 6-semialdehyde <=> L-2-Aminoadipate (R13037). Catalysed by L-aminoadipate-semialdehyde dehydrogenase: J164_01952.
* L-2-Aminoadipate <=> 2-Oxoadipate. L-2-Aminoadipate + 2-Oxoglutarate <=> 2-Oxoadipate + L-Glutamate (R01939, EC 2.6.1.39). Catalysed by 2-aminoadipate transaminase: J164_02002.
* 2-Oxoadipate <=> (R)-2-Hydroxyglutarate. 2-Oxoadipate + Oxygen <=> (R)-2-Hydroxyglutarate + CO2 (R13011, EC 1.13.11.93). Catalysed by 2-oxoadipate dioxygenase/decarboxylase: J164_04003.
* Hydroxypyruvate <=> D-Glycerate. D-Glycerate + NAD+ <=> Hydroxypyruvate + NADH + H+ (R01388, EC 1.1.1.81). Catalysed by glyoxylate/hydroxypyruvate/2-ketogluconate reductase: J164_02889.
* D-Glycerate <=> 2-Phospho-D-glycerate. D-Glycerate + ATP <=> 2-Phospho-D-glycerate + ADP (R08572, EC 2.7.1.165). Catalysed by glycerate 2-kinase: J164_04494.
* 2-Phosphoglycolate <=> Glycolate. 2-Phosphoglycolate + H2O <=> Glycolate + Orthophosphate (R01334, EC 3.1.3.18). Catalysed by phosphoglycolate phosphatase: J164_00687, J164_03505, J164_03780.
* Glyoxylate + L-Glutamate <=> 2-Oxoglutarate + Glycine. Glycine + 2-Oxoglutarate <=> Glyoxylate + L-Glutamate (R00372, EC 2.6.1.-). Catalysed by 2-aminoadipate transaminase: J164_02002.
* Glyoxylate <=> Glycine. L-Alanine + Glyoxylate <=> Pyruvate + Glycine (R00369, EC 2.6.1.-). Catalysed by 2-aminoadipate transaminase: J164_02002.
* Hydroxypyruvate <=> D-Glycerate. D-Glycerate + NADP+ <=> Hydroxypyruvate + NADPH + H+ (R01392, EC 1.1.1.79, 1.1.1.81). Catalysed by glyoxylate/hydroxypyruvate/2-ketogluconate reductase: J164_02889.
* D-Ribulose 1-phosphate <=> Glycerone phosphate. D-Ribulose 1-phosphate <=> Glycerone phosphate + Glycolaldehyde (R12696, EC 4.1.2.17). Catalysed by L-fuculose-phosphate aldolase: J164_04375.
* Demethylmenaquinol <=> Menaquinol. Demethylmenaquinol + S-Adenosyl-L-methionine <=> Menaquinol + S-Adenosyl-L-homocysteine (R09736, EC 2.1.1.163). Catalysed by demethylmenaquinone methyltransferase / 2-methoxy-6-polyprenyl-1,4-benzoquinol methylase: J164_00760.
* D-Xylulose <=> D-Xylulose 5-phosphate. ATP + D-Xylulose <=> ADP + D-Xylulose 5-phosphate (R01639, EC 2.7.1.17). Catalysed by xylulokinase: J164_01918, J164_04376.
* trans-Cinnamate <=> cis-3-(3-Carboxyethenyl)-3,5-cyclohexadiene-1,2-diol. trans-Cinnamate + Oxygen + NADH + H+ <=> cis-3-(3-Carboxyethenyl)-3,5-cyclohexadiene-1,2-diol + NAD+ (R06783, EC 1.14.12.19). Catalysed by 3-phenylpropionate/trans-cinnamate dioxygenase ferredoxin component: J164_03100.
* p-Tolualdehyde <=> Toluate. p-Tolualdehyde + NADP+ + H2O <=> Toluate + NADPH + H+ (R05289, EC 1.2.1.28). Catalysed by benzaldehyde dehydrogenase (NAD): J164_00471.
* 2-Methylbenzaldehyde <=> o-Toluate. 2-Methylbenzaldehyde + NADP+ + H2O <=> o-Toluate + NADPH + H+ (R05663, EC 1.2.1.28). Catalysed by benzaldehyde dehydrogenase (NAD): J164_00471.
* 3-Methylbenzaldehyde <=> m-Methylbenzoate. 3-Methylbenzaldehyde + NADP+ + H2O <=> m-Methylbenzoate + NADPH + H+ (R05664, EC 1.2.1.28). Catalysed by benzaldehyde dehydrogenase (NAD): J164_00471.
* 5-Carboxy-2-pentenoyl-CoA <=> (3S)-3-Hydroxyadipyl-CoA. 5-Carboxy-2-pentenoyl-CoA + H2O <=> (3S)-3-Hydroxyadipyl-CoA (R06942, EC 4.2.1.17). Catalysed by 3-hydroxyacyl-CoA dehydrogenase / enoyl-CoA hydratase / 3-hydroxybutyryl-CoA epimerase: J164_01458.
* (3S)-3-Hydroxyadipyl-CoA <=> 3-Oxoadipyl-CoA. (3S)-3-Hydroxyadipyl-CoA + NAD+ <=> 3-Oxoadipyl-CoA + NADH + H+ (R06941, EC 1.1.1.35). Catalysed by 3-hydroxyacyl-CoA dehydrogenase / enoyl-CoA hydratase / 3-hydroxybutyryl-CoA epimerase: J164_01458.
* 3-Oxoadipyl-CoA <=> Succinyl-CoA. Succinyl-CoA + Acetyl-CoA <=> CoA + 3-Oxoadipyl-CoA (R00829, EC 2.3.1.16). Catalysed by acetyl-CoA acyltransferase: J164_02159.
* Coproporphyrin III <=> Fe-coproporphyrin III. Fe-coproporphyrin III + 2 H+ <=> Coproporphyrin III + Fe2+ (R11329, EC 4.99.1.9). Catalysed by protoporphyrin/coproporphyrin ferrochelatase: J164_04353.
* L-Galactose <=> L-Galactono-1,4-lactone. L-Galactose + NAD+ <=> L-Galactono-1,4-lactone + NADH + H+ (R07675, EC 1.1.1.122). Catalysed by D-threo-aldose 1-dehydrogenase: J164_00272, J164_04316.
* Pyruvate <=> L-Alanine. L-Alanine + 2-Oxoglutarate <=> Pyruvate + L-Glutamate (R00258, EC 2.6.1.2). Catalysed by alanine-synthesizing transaminase: J164_03657.
* Anthraniloyl-CoA <=> 2-Methylquinolin-4-ol. Anthraniloyl-CoA + 2 Malonyl-CoA <=> 2-Methylquinolin-4-ol + 3 CO2 + 3 CoA (R12049, EC 2.3.1.-). Catalysed by acyl carrier protein: J164_01258, J164_04230.
* Indoleglycerol phosphate <=> Indole. Indoleglycerol phosphate <=> Indole + D-Glyceraldehyde 3-phosphate (R02340, EC 4.2.1.20). Catalysed by tryptophan synthase alpha chain: J164_02879; tryptophan synthase beta chain: J164_02881.
* Acetate <=> Acetyl-CoA. ATP + Acetate + CoA <=> AMP + Diphosphate + Acetyl-CoA (R00235, EC 6.2.1.1). Catalysed by acetyl-CoA synthetase: J164_04309.
* L-Gulonate <=> L-Gulono-1,4-lactone. L-Gulono-1,4-lactone + H2O <=> L-Gulonate (R02933, EC 3.1.1.17). Catalysed by gluconolactonase: J164_00666, J164_04379.
* 5,10-Methylenetetrahydrofolate <=> 5-Methyltetrahydrofolate. 5-Methyltetrahydrofolate + NAD+ <=> 5,10-Methylenetetrahydrofolate + NADH + H+ (R07168, EC 1.5.1.54). Catalysed by methylenetetrahydrofolate reductase (NADH): J164_00446, J164_00912.
* Thiamin monophosphate <=> Thiamine. Thiamin monophosphate + H2O <=> Thiamine + Orthophosphate (R02135, EC 3.1.3.1, 3.1.3.100). Catalysed by alkaline phosphatase: J164_02924; ribosome biogenesis GTPase / thiamine phosphate phosphatase: J164_03656.
* 2-trans,6-trans-Farnesal <=> Farnesoic acid. 2-trans,6-trans-Farnesal + NAD+ + H2O <=> Farnesoic acid + NADH + H+ (R08146, EC 1.2.1.3). Catalysed by aldehyde dehydrogenase (NAD+): J164_01005, J164_04370.
* L-Threonine <=> 2-Oxobutanoate. L-Threonine <=> 2-Oxobutanoate + Ammonia (R00996, EC 4.3.1.19). Catalysed by threonine dehydratase: J164_00497, J164_03615.
* (Gal)1 (GlcNAc)2 (S)1 <=> (Gal)1 (GlcNAc)1 (S)1. G13074 + H2O <=> G01391 + N-Acetyl-D-glucosamine (R07809, EC 3.2.1.52). Catalysed by hexosaminidase: J164_03235.
* (Gal)1 (GlcNAc)2 (S)2 <=> (Gal)1 (GlcNAc)1 (S)1. G13073 + H2O <=> G01391 + N-Acetyl-D-glucosamine 6-sulfate (R07810, EC 3.2.1.52). Catalysed by hexosaminidase: J164_03235.
* L-Cystathionine <=> L-Cysteine. L-Cystathionine + H2O <=> L-Cysteine + Ammonia + 2-Oxobutanoate (R01001, EC 4.4.1.1). Catalysed by cystathionine gamma-lyase: J164_03761.
* L-Tryptophan <=> 7-Chloro-L-tryptophan. L-Tryptophan + FADH2 + Cl- + Oxygen + H+ <=> 7-Chloro-L-tryptophan + FAD + 2 H2O (R09570, EC 1.14.19.9). Catalysed by tryptophan 7-halogenase: J164_03155, J164_04177, J164_04405.
* 7,8-Dihydroneopterin 3'-triphosphate <=> 6-Pyruvoyltetrahydropterin. 7,8-Dihydroneopterin 3'-triphosphate <=> 6-Pyruvoyltetrahydropterin + Triphosphate (R04286, EC 4.2.3.12). Catalysed by 6-pyruvoyltetrahydropterin/6-carboxytetrahydropterin synthase: J164_03773.
* Ammonia <=> L-Glutamine. ATP + L-Glutamate + Ammonia <=> ADP + Orthophosphate + L-Glutamine (R00253, EC 6.3.1.2). Catalysed by glutamine synthetase: J164_00318, J164_02640, J164_02642.
* (2R)-3-Sulfolactate <=> 3-Sulfopyruvate. (2R)-3-Sulfolactate + NAD+ <=> 3-Sulfopyruvate + NADH + H+ (R07136, EC 1.1.1.37). Catalysed by malate dehydrogenase: J164_01129.
* N-Acetylornithine <=> L-Ornithine. N-Acetylornithine + H2O <=> Acetate + L-Ornithine (R00669, EC 3.5.1.16). Catalysed by acetylornithine deacetylase: J164_02508.
* L-Arginine <=> L-Ornithine + Urea. L-Arginine + H2O <=> L-Ornithine + Urea (R00551, EC 3.5.3.1). Catalysed by arginase: J164_04138.
* 3-Oxopropanoate <=> Acetyl-CoA. 3-Oxopropanoate + CoA + NAD+ <=> Acetyl-CoA + CO2 + NADH + H+ (R00705, EC 1.2.1.18, 1.2.1.27). Catalysed by malonate-semialdehyde dehydrogenase (acetylating) / methylmalonate-semialdehyde dehydrogenase: J164_01452.
* 3-Oxopropanoate <=> Acetyl-CoA. 3-Oxopropanoate + CoA + NADP+ <=> Acetyl-CoA + CO2 + NADPH + H+ (R00706, EC 1.2.1.18). Catalysed by malonate-semialdehyde dehydrogenase (acetylating) / methylmalonate-semialdehyde dehydrogenase: J164_01452.
* (GalNAc)2 (GlcA)1 (S)1 <=> DWA-2. G13043 + H2O <=> DWA-2 + N-Acetylgalactosamine (R07824, EC 3.2.1.35). Catalysed by hyaluronoglucosaminidase: J164_04080.
* D-Galacturonate <=> D-Tagaturonate (R01983, EC 5.3.1.12). Catalysed by glucuronate isomerase: J164_04382.
* Acetoacetate <=> (R)-3-Hydroxybutanoate. (R)-3-Hydroxybutanoate + NAD+ <=> Acetoacetate + NADH + H+ (R01361, EC 1.1.1.30). Catalysed by 3-hydroxybutyrate dehydrogenase: J164_02192.
* 1-Dephospho-KDO2-lipid A <=> 1-PEtN-KDO2-lipid A. Phosphatidylethanolamine + 1-Dephospho-KDO2-lipid A <=> Diacylglycerol + 1-PEtN-KDO2-lipid A (R12202, EC 2.7.8.43). Catalysed by lipid A ethanolaminephosphotransferase: J164_01355.
* 4'-Dephosphorylated 1-PEtN-KDO-lipid A <=> H. pylori KDO-lipid A. 4'-Dephosphorylated 1-PEtN-KDO-lipid A + H2O <=> H. pylori KDO-lipid A + (R)-3-(Tetradecanoyloxy)hexadecanoic acid (R12204, EC 3.1.1.-). Catalysed by lipid A 3-O-deacylase: J164_00782.
* L-Serine <=> Pyruvate. L-Serine <=> Pyruvate + Ammonia (R00220, EC 4.3.1.17, 4.3.1.19). Catalysed by L-serine dehydratase: J164_03197; threonine dehydratase: J164_00497, J164_03615.
* 3-Aminopropanal <=> beta-Alanine. 3-Aminopropanal + NAD+ + H2O <=> beta-Alanine + NADH + H+ (R00904, EC 1.2.1.3). Catalysed by aldehyde dehydrogenase (NAD+): J164_01005, J164_04370.
* 8-Amino-7-(carboxyamino)nonanoate <=> Dethiobiotin. 8-Amino-7-(carboxyamino)nonanoate + ATP <=> Dethiobiotin + ADP + Orthophosphate (R12934, EC 6.3.3.3). Catalysed by dethiobiotin synthetase: J164_03775.
* L-Histidine <=> Hercynine. L-Histidine + 3 S-Adenosyl-L-methionine + H+ <=> Hercynine + 3 S-Adenosyl-L-homocysteine (R01169, EC 2.1.1.44). Catalysed by L-histidine Nalpha-methyltransferase: J164_00299.
* 1D-myo-Inositol 3-phosphate <=> myo-Inositol. 1D-myo-Inositol 3-phosphate + H2O <=> myo-Inositol + Orthophosphate (R01187, EC 3.1.3.25). Catalysed by myo-inositol-1(or 4)-monophosphatase: J164_02543.
* L-Arginine <=> Agmatine. L-Arginine <=> Agmatine + CO2 (R00566, EC 4.1.1.19). Catalysed by arginine decarboxylase: J164_04075.
* gamma-L-Glutamylputrescine <=> gamma-Glutamyl-gamma-aminobutyraldehyde. gamma-L-Glutamylputrescine + H2O + Oxygen <=> gamma-Glutamyl-gamma-aminobutyraldehyde + Ammonia + Hydrogen peroxide (R07415, EC 1.4.3.-). Catalysed by gamma-glutamylputrescine oxidase: J164_02643.
* 6-Phospho-D-gluconate <=> 2-Dehydro-3-deoxy-6-phospho-D-gluconate. 6-Phospho-D-gluconate <=> 2-Dehydro-3-deoxy-6-phospho-D-gluconate + H2O (R02036, EC 4.2.1.12). Catalysed by phosphogluconate dehydratase: J164_02215.
* (S)-Malate <=> Pyruvate + CO2. (S)-Malate + NADP+ <=> Pyruvate + CO2 + NADPH + H+ (R00216, EC 1.1.1.40). Catalysed by malate dehydrogenase (oxaloacetate-decarboxylating)(NADP+): J164_03631.
* D-Galactose <=> alpha-D-Galactose (R10619, EC 5.1.3.3). Catalysed by aldose 1-epimerase: J164_01425.
* 2-Oxo-2,3-dihydrofuran-5-acetate <=> 3-Oxoadipate. 2-Oxo-2,3-dihydrofuran-5-acetate + H2O <=> 3-Oxoadipate (R02991, EC 3.1.1.24). Catalysed by 3-oxoadipate enol-lactonase: J164_00488.
* sn-Glycerol 3-phosphate <=> 1-Acyl-sn-glycerol 3-phosphate. sn-Glycerol 3-phosphate + Acyl-CoA <=> 1-Acyl-sn-glycerol 3-phosphate + CoA (R00851, EC 2.3.1.15). Catalysed by glycerol-3-phosphate O-acyltransferase: J164_04400.
* 1-Acyl-sn-glycerol 3-phosphate <=> Phosphatidate. Phosphatidate + CoA <=> 1-Acyl-sn-glycerol 3-phosphate + Acyl-CoA (R02241, EC 2.3.1.51). Catalysed by 1-acyl-sn-glycerol-3-phosphate acyltransferase: J164_04228.
* (S)-1-Pyrroline-5-carboxylate <=> L-Proline. L-Proline + NAD+ <=> (S)-1-Pyrroline-5-carboxylate + NADH + H+ (R01248, EC 1.5.1.2). Catalysed by pyrroline-5-carboxylate reductase: J164_03086.
* 3-(Methylthio)propanoyl-CoA <=> 3-(Methylthio)acryloyl-CoA. 3-(Methylthio)propanoyl-CoA + Acceptor <=> 3-(Methylthio)acryloyl-CoA + Reduced acceptor (R11130, EC 1.3.99.41). Catalysed by 3-(methylsulfanyl)propanoyl-CoA dehydrogenase: J164_02730.
* Prephenate <=> 3-(4-Hydroxyphenyl)pyruvate. Prephenate + NAD+ <=> 3-(4-Hydroxyphenyl)pyruvate + CO2 + NADH + H+ (R01728, EC 1.3.1.12). Catalysed by prephenate dehydrogenase: J164_01672.
* Succinate semialdehyde <=> Succinate. Succinate semialdehyde + NAD+ + H2O <=> Succinate + NADH + H+ (R00713, EC 1.2.1.16). Catalysed by succinate-semialdehyde dehydrogenase / glutarate-semialdehyde dehydrogenase: J164_02631.
* Succinate semialdehyde <=> Succinate. Succinate semialdehyde + NADP+ + H2O <=> Succinate + NADPH + H+ (R00714, EC 1.2.1.16, 1.2.1.79). Catalysed by succinate-semialdehyde dehydrogenase / glutarate-semialdehyde dehydrogenase: J164_02631.
* Prephenate <=> L-Arogenate. Oxaloacetate + L-Arogenate <=> L-Aspartate + Prephenate (R01731, EC 2.6.1.57). Catalysed by aromatic-amino-acid transaminase: J164_00236.
* Benzaldehyde <=> Benzoate. Benzaldehyde + NAD+ + H2O <=> Benzoate + NADH + H+ (R01419, EC 1.2.1.28). Catalysed by benzaldehyde dehydrogenase (NAD): J164_00471.
* Pectate <=> Digalacturonate. Pectate + H2O <=> Digalacturonate + Pectate (R02360, EC 3.2.1.15). Catalysed by polygalacturonase: J164_00778, J164_02532.
* L-Ornithine <=> D-Ornithine (R00672, EC 5.1.1.10). Catalysed by amino-acid racemase: J164_01946.
* L-Arogenate <=> L-Phenylalanine. L-Arogenate <=> L-Phenylalanine + H2O + CO2 (R00691, EC 4.2.1.51, 4.2.1.91). Catalysed by cyclohexadienyl dehydratase: J164_00715; chorismate mutase / prephenate dehydratase: J164_01798.
* O-Acetyl-L-serine + Hydrogen sulfide <=> L-Cysteine. O-Acetyl-L-serine + Hydrogen sulfide <=> L-Cysteine + Acetate (R00897, EC 2.5.1.47). Catalysed by cysteine synthase: J164_03500.
* Methanol <=> Formaldehyde. Methanol + 2 Ferricytochrome cL <=> Formaldehyde + 2 Ferrocytochrome cL + 2 H+ (R01146, EC 1.1.2.10). Catalysed by lanthanide-dependent methanol dehydrogenase: J164_00765.
* Starch <=> D-Glucose 1-phosphate. Starch + Orthophosphate <=> Amylose + D-Glucose 1-phosphate (R02111, EC 2.4.1.1). Catalysed by 4-alpha-glucanotransferase: J164_00547.
* D-Glucose 1-phosphate <=> D-Glucose 6-phosphate (R08639, EC 5.4.2.2). Catalysed by phosphomannomutase / phosphoglucomutase: J164_03737, J164_04064.
* UDP-N-acetyl-alpha-D-glucosamine <=> UDP-N-acetyl-D-mannosamine (R00420, EC 5.1.3.14). Catalysed by UDP-N-acetylglucosamine 2-epimerase (non-hydrolysing): J164_00153.
* Hexadecanoic acid <=> Palmitoyl-CoA. ATP + Hexadecanoic acid + CoA <=> AMP + Palmitoyl-CoA + Diphosphate (R01280, EC 6.2.1.3). Catalysed by long-chain-fatty-acid---CoA ligase: J164_02024.
* Ubiquinone + NADH + H+ => Ubiquinol + NAD+. Ubiquinone + NADH + H+ + 4 H+ <=> Ubiquinol + NAD+ + 4 H+ (R11945, EC 7.1.1.2). Catalysed by NADH-quinone oxidoreductase subunit A: J164_02867; NADH-quinone oxidoreductase subunit B: J164_02866; NADH-quinone oxidoreductase subunit C: J164_02865; NADH-quinone oxidoreductase subunit D: J164_02864; NADH-quinone oxidoreductase subunit E: J164_02863; NADH-quinone oxidoreductase subunit F: J164_02862; NADH-quinone oxidoreductase subunit G: J164_02861; NADH-quinone oxidoreductase subunit H: J164_02860; NADH-quinone oxidoreductase subunit I: J164_02859; NADH-quinone oxidoreductase subunit J: J164_02858; NADH-quinone oxidoreductase subunit K: J164_02857; NADH-quinone oxidoreductase subunit L: J164_02856; NADH-quinone oxidoreductase subunit M: J164_02855; NADH-quinone oxidoreductase subunit N: J164_02854.
* D-Ribose 5-phosphate <=> 5-Phospho-alpha-D-ribose 1-diphosphate. ATP + D-Ribose 5-phosphate <=> AMP + 5-Phospho-alpha-D-ribose 1-diphosphate (R01049, EC 2.7.6.1). Catalysed by ribose-phosphate pyrophosphokinase: J164_01072.
* 2-Oxoadipate <=> Glutaryl-CoA. 2-Oxoadipate + CoA + NAD+ <=> Glutaryl-CoA + CO2 + NADH + H+ (R01933, EC 1.2.1.-). Catalysed by dihydrolipoyl dehydrogenase: J164_01681, J164_03817; 2-oxoglutarate dehydrogenase E2 component (dihydrolipoamide succinyltransferase): J164_01682.
* Malonyl-[acyl-carrier protein] + Hexadecanoyl-[acp] <=> 3-Oxostearoyl-[acp]. Hexadecanoyl-[acp] + Malonyl-[acyl-carrier protein] <=> 3-Oxostearoyl-[acp] + Acyl-carrier protein + CO2 (R07762, EC 2.3.1.179, 2.3.1.41). Catalysed by 3-oxoacyl-[acyl-carrier-protein] synthase I: J164_03783, J164_04214; 3-oxoacyl-[acyl-carrier-protein] synthase II: J164_01259.
* 3-Oxostearoyl-[acp] <=> (3R)-3-Hydroxyoctadecanoyl-[acyl-carrier protein]. 3-Oxostearoyl-[acp] + NADPH + H+ <=> (3R)-3-Hydroxyoctadecanoyl-[acyl-carrier protein] + NADP+ (R07763, EC 1.1.1.100). Catalysed by 3-oxoacyl-[acyl-carrier protein] reductase: J164_00195, J164_00502, J164_01257, J164_04219.
* (3R)-3-Hydroxyoctadecanoyl-[acyl-carrier protein] <=> (2E)-Octadecenoyl-[acp]. (3R)-3-Hydroxyoctadecanoyl-[acyl-carrier protein] <=> (2E)-Octadecenoyl-[acp] + H2O (R07764, EC 2.3.1.-, 4.2.1.-). Catalysed by 3-hydroxyacyl-[acyl-carrier-protein] dehydratase: J164_01552.
* Retinol <=> Retinal. Retinol + NAD+ <=> Retinal + NADH + H+ (R02124, EC 1.1.1.1). Catalysed by S-(hydroxymethyl)glutathione dehydrogenase / alcohol dehydrogenase: J164_00769, J164_00853; alcohol dehydrogenase, propanol-preferring: J164_02991.
* CoA <=> Acyl-carrier protein. CoA + Apo-[acyl-carrier protein] <=> Adenosine 3',5'-bisphosphate + Acyl-carrier protein (R01625, EC 2.7.8.-). Catalysed by 4'-phosphopantetheinyl transferase: J164_04297.
* Pantetheine 4'-phosphate <=> Dephospho-CoA. Dephospho-CoA + H2O <=> Pantetheine 4'-phosphate + AMP (R03036, EC 3.6.1.9). Catalysed by nucleoside triphosphate diphosphatase: J164_03226.
* Acetoacetyl-CoA <=> Acetoacetate. Succinyl-CoA + Acetoacetate <=> Succinate + Acetoacetyl-CoA (R00410, EC 2.8.3.5). Catalysed by 3-oxoacid CoA-transferase subunit A: J164_03736; 3-oxoacid CoA-transferase subunit B: J164_03735.
* (S)-3-Hydroxybutanoyl-CoA <=> (R)-3-Hydroxybutanoyl-CoA (R03276, EC 5.1.2.3). Catalysed by 3-hydroxyacyl-CoA dehydrogenase / enoyl-CoA hydratase / 3-hydroxybutyryl-CoA epimerase: J164_01458.
* (R)-3-Hydroxybutanoyl-CoA <=> Poly-beta-hydroxybutyrate. n (R)-3-Hydroxybutanoyl-CoA <=> Poly-beta-hydroxybutyrate + n CoA (R04254, EC 2.3.1.304). Catalysed by poly[(R)-3-hydroxyalkanoate] polymerase subunit PhaC: J164_02195; poly[(R)-3-hydroxyalkanoate] polymerase subunit PhaE: J164_02194.
* Poly-beta-hydroxybutyrate <=> (R)-3-((R)-3-Hydroxybutanoyloxy)butanoate. Poly-beta-hydroxybutyrate + H2O <=> Poly[(R)-3-hydroxybutanoate]x + (R)-3-((R)-3-Hydroxybutanoyloxy)butanoate (R05118, EC 3.1.1.75). Catalysed by poly(3-hydroxybutyrate) depolymerase: J164_01542.
* Crotonoyl-CoA <=> Butanoyl-CoA. Butanoyl-CoA + NAD+ <=> Crotonoyl-CoA + NADH + H+ (R01171, EC 1.3.1.44). Catalysed by enoyl-[acyl-carrier protein] reductase / trans-2-enoyl-CoA reductase (NAD+): J164_00253.
* 3-Oxopropanoate <=> beta-Alanine. L-Alanine + 3-Oxopropanoate <=> Pyruvate + beta-Alanine (R00907, EC 2.6.1.18). Catalysed by beta-alanine--pyruvate transaminase: J164_02651.
* Propanoyl-CoA <=> 2-Methylacetoacetyl-CoA. Propanoyl-CoA + Acetyl-CoA <=> CoA + 2-Methylacetoacetyl-CoA (R00927, EC 2.3.1.16). Catalysed by acetyl-CoA acyltransferase: J164_02159.
* Propanoyl-CoA <=> Enzyme N6-(S-propyldihydrolipoyl)lysine. Propanoyl-CoA + Enzyme N6-(dihydrolipoyl)lysine <=> CoA + Enzyme N6-(S-propyldihydrolipoyl)lysine (R10998, EC 2.3.1.168). Catalysed by 2-oxoisovalerate dehydrogenase E2 component (dihydrolipoyl transacylase): J164_00563.
* L-Glutamate <=> L-Glutamine. L-Glutamine + H2O <=> L-Glutamate + Ammonia (R00256, EC 6.3.5.5). Catalysed by carbamoyl-phosphate synthase large subunit: J164_02007; carbamoyl-phosphate synthase small subunit: J164_02005.

The pathway described above: Metabolic pathways - Xanthomonas citri pv. citri MN12
KEGG pathway xcm01100
